One subsystem of AGORA 1.03 Bacillus thuringiensis serovar thuringiensis str. T01001, a genome-scale metabolic model of Bacillus thuringiensis serovar thuringiensis str. T01001: 11 reactions and 12 genes.

- N6-(1,2-Dicarboxyethyl)-AMP ⇌ AMP + Fumarate in the cytosol. adenylsuccinate lyase (EC 4.3.2.2), encoded by 527025.3.peg.749.
- (S)-2-[5-Amino-1-(5-phospho-D-ribosyl)imidazole-4-carboxamido]succinate ⇌ 5-Amino-1-(5-Phospho-D-ribosyl)imidazole-4-carboxamide + Fumarate in the cytosol. adenylosuccinate lyase (EC 4.3.2.2), encoded by 527025.3.peg.749.
- 10-Formyltetrahydrofolate + 5-Amino-1-(5-Phospho-D-ribosyl)imidazole-4-carboxamide ⇌ 5-Formamido-1-(5-phospho-D-ribosyl)imidazole-4-carboxamide + 5,6,7,8-Tetrahydrofolate in the cytosol. Phosphoribosylaminoimidazolecarboxamide Formyltransferase (EC 2.1.2.3), encoded by 527025.3.peg.757.
- H2O + IMP ⇌ 5-Formamido-1-(5-phospho-D-ribosyl)imidazole-4-carboxamide in the cytosol. IMP Cyclohydrolase (EC 2.1.2.3, 3.5.4.10), encoded by 527025.3.peg.757.
- L-glutamine + H2O + 5-Phospho-alpha-D-ribose 1-diphosphate → L-glutamate(1-) + Diphosphate + 5-Phospho-beta-D-ribosylamine in the cytosol. Glutamine Phosphoribosyldiphosphate Amidotransferase (EC 2.4.2.14), encoded by 527025.3.peg.754.
- ATP + Glycine + 5-Phospho-beta-D-ribosylamine → ADP + N1-(5-Phospho-D-ribosyl)glycinamide + H+ + phosphate in the cytosol. phosphoribosylglycinamide synthetase, encoded by 527025.3.peg.758.
- 10-Formyltetrahydrofolate + N1-(5-Phospho-D-ribosyl)glycinamide → N2-Formyl-N1-(5-phospho-D-ribosyl)glycinamide + H+ + 5,6,7,8-Tetrahydrofolate in the cytosol. phosphoribosylglycinamide formyltransferase, irreversible, encoded by 527025.3.peg.756.
- ATP + N2-Formyl-N1-(5-phospho-D-ribosyl)glycinamide + L-glutamine + H2O → ADP + 2-(Formamido)-N1-(5-phospho-D-ribosyl)acetamidine + L-glutamate(1-) + H+ + phosphate in the cytosol. Phosphoribosylformylglycinamidine Synthase (EC 6.3.5.3), encoded by 527025.3.peg.751 or 527025.3.peg.752 or 527025.3.peg.753.
- ATP + 2-(Formamido)-N1-(5-phospho-D-ribosyl)acetamidine → ADP + 5-amino-1-(5-phospho-D-ribosyl)imidazole + 2 H+ + phosphate in the cytosol. phosphoribosylaminoimidazole synthase (EC 6.3.3.1), encoded by 527025.3.peg.755.
- 5-amino-1-(5-phospho-D-ribosyl)imidazole + ATP + Bicarbonate → 5-amino-1-(5-phospho-D-ribosyl)imidazole-4-carboxylate + ADP + H+ + phosphate in the cytosol. Phosphoribosylaminoimidazole carboxylase, encoded by 527025.3.peg.747 or 527025.3.peg.748.
- 5-amino-1-(5-phospho-D-ribosyl)imidazole-4-carboxylate + L-aspartate(1-) + ATP → (S)-2-[5-Amino-1-(5-phospho-D-ribosyl)imidazole-4-carboxamido]succinate + ADP + H+ + phosphate in the cytosol. phosphoribosylaminoimidazolesuccinocarboxamide synthase (EC 6.3.2.6), encoded by 527025.3.peg.750.

Subsystem: Purine synthesis